Model Exported from COBRA Toolbox (LucianaMartins26/DielModels): alpha-Linolenic acid metabolism
Organism: Arabidopsis thaliana
19 reactions and 20 genes.

1. LOX3 (Lipoxygenase 3); iron ion binding / lipoxygenase/ metal ion binding / oxidoreductase, acting on single donors with incorporation of molecular oxygen, incorporation of two atoms of oxygen, EC 1.13.11.12
   (9Z,12Z,15Z)-Octadecatrienoic acid Day + Oxygen_c Day => 9(S)-HPOT Day  (unknownCompartment3 Day)
   Genes: LOX3 [AT1G17420] or LOX1 [AT1G55020] or LOX6 [AT1G67560] or LOX4 [AT1G72520] or LOX5 [AT3G22400] or LOX2 [AT3G45140]

2. AOS (ALLENE OXIDE SYNTHASE); hydro-lyase/ oxygen binding, EC 4.2.1.92
   9(S)-HPOT Day => 9,10-EOT Day + H2O_c Day  (unknownCompartment3 Day)
   Genes: AOS [AT5G42650]

3. MFP2 (MULTIFUNCTIONAL PROTEIN); enoyl-CoA hydratase, EC 4.2.1.17, 1.1.1.35, 1.1.1.211
   H2O_c Day + trans-2-Enoyl-OPC8-CoA Day => 3-Hydroxy-OPC8-CoA Day  (unknownCompartment3 Day)
   Genes: MFP2 [AT3G06860] or AIM1 [AT4G29010]

4. MFP2 (MULTIFUNCTIONAL PROTEIN); enoyl-CoA hydratase, EC 4.2.1.17, 1.1.1.35, 1.1.1.211
   3-Hydroxy-OPC8-CoA Day + NAD+ Day => 3-Oxo-OPC8-CoA Day + H+_c Day + NADH Day  (unknownCompartment3 Day)
   Genes: MFP2 [AT3G06860] or AIM1 [AT4G29010]

5. acetyl-CoA C-acyltransferase, putative / 3-ketoacyl-CoA thiolase, putative, EC 2.3.1.16
   3-Oxo-OPC8-CoA Day + CoA_c Day => Acetyl-CoA Day + OPC6-CoA Day  (unknownCompartment3 Day)
   Genes: PKT4 [AT1G04710] or PKT3 [AT2G33150] or KAT5 [AT5G48880]

6. ACX3 (ACYL-COA OXIDASE 3); acyl-CoA oxidase, EC 1.3.3.6
   FAD Day + OPC6-CoA Day => FADH2 Day + trans-2-Enoyl-OPC6-CoA Day  (unknownCompartment3 Day)
   Genes: ACX3 [AT1G06290] or ACX6 [AT1G06310] or ACX5 [AT2G35690] or ACX4 [AT3G51840] or ACX1 [AT4G16760] or ACX2 [AT5G65110]

7. MFP2 (MULTIFUNCTIONAL PROTEIN); enoyl-CoA hydratase, EC 4.2.1.17, 1.1.1.35, 1.1.1.211
   H2O_c Day + trans-2-Enoyl-OPC6-CoA Day => 3-Hydroxy-OPC6-CoA Day  (unknownCompartment3 Day)
   Genes: MFP2 [AT3G06860] or AIM1 [AT4G29010]

8. MFP2 (MULTIFUNCTIONAL PROTEIN); enoyl-CoA hydratase, EC 4.2.1.17, 1.1.1.35, 1.1.1.211
   3-Hydroxy-OPC6-CoA Day + NAD+ Day => 3-Oxo-OPC6-CoA Day + H+_c Day + NADH Day  (unknownCompartment3 Day)
   Genes: MFP2 [AT3G06860] or AIM1 [AT4G29010]

9. acetyl-CoA C-acyltransferase, putative / 3-ketoacyl-CoA thiolase, putative, EC 2.3.1.16
   3-Oxo-OPC6-CoA Day + CoA_c Day => Acetyl-CoA Day + OPC4-CoA Day  (unknownCompartment3 Day)
   Genes: PKT4 [AT1G04710] or PKT3 [AT2G33150] or KAT5 [AT5G48880]

10. ACX3 (ACYL-COA OXIDASE 3); acyl-CoA oxidase, EC 1.3.3.6
   FAD Day + OPC4-CoA Day => FADH2 Day + trans-2-Enoyl-OPC4-CoA Day  (unknownCompartment3 Day)
   Genes: ACX3 [AT1G06290] or ACX6 [AT1G06310] or ACX5 [AT2G35690] or ACX4 [AT3G51840] or ACX1 [AT4G16760] or ACX2 [AT5G65110]

11. MFP2 (MULTIFUNCTIONAL PROTEIN); enoyl-CoA hydratase, EC 4.2.1.17, 1.1.1.35, 1.1.1.211
   H2O_c Day + trans-2-Enoyl-OPC4-CoA Day => 3-Hydroxy-OPC4-CoA Day  (unknownCompartment3 Day)
   Genes: MFP2 [AT3G06860] or AIM1 [AT4G29010]

12. MFP2 (MULTIFUNCTIONAL PROTEIN); enoyl-CoA hydratase, EC 4.2.1.17, 1.1.1.35, 1.1.1.211
   3-Hydroxy-OPC4-CoA Day + NAD+ Day => 3-Oxo-OPC4-CoA Day + H+_c Day + NADH Day  (unknownCompartment3 Day)
   Genes: MFP2 [AT3G06860] or AIM1 [AT4G29010]

13. acetyl-CoA C-acyltransferase, putative / 3-ketoacyl-CoA thiolase, putative, EC 2.3.1.16
   3-Oxo-OPC4-CoA Day + CoA_c Day => (+)-7-Isojasmonic acid CoA Day + Acetyl-CoA Day  (unknownCompartment3 Day)
   Genes: PKT4 [AT1G04710] or PKT3 [AT2G33150] or KAT5 [AT5G48880]

14. HPL1 (HYDROPEROXIDE LYASE 1); heme binding / iron ion binding / monooxygenase, EC 4.1.2.-
   9(S)-HPOT Day => 3,6-Nonadienal Day + 9-Oxononanoic acid Day  (unknownCompartment3 Day)
   Genes: HPL1 [AT4G15440]

15. LOX3 (Lipoxygenase 3); iron ion binding / lipoxygenase/ metal ion binding / oxidoreductase, acting on single donors with incorporation of molecular oxygen, incorporation of two atoms of oxygen, EC 1.13.11.12
   (9Z,12Z,15Z)-Octadecatrienoic acid Day + Oxygen_c Day => 13(S)-HPOT Day  (unknownCompartment3 Day)
   Genes: LOX3 [AT1G17420] or LOX1 [AT1G55020] or LOX6 [AT1G67560] or LOX4 [AT1G72520] or LOX5 [AT3G22400] or LOX2 [AT3G45140]

16. AOS (ALLENE OXIDE SYNTHASE); hydro-lyase/ oxygen binding, EC 4.2.1.92
   13(S)-HPOT Day => (9Z,15Z)-(13S)-12,13-Epoxyoctadeca-9,11,15-trienoic acid Day + H2O_c Day  (unknownCompartment3 Day)
   Genes: AOS [AT5G42650]

17. HPL1 (HYDROPEROXIDE LYASE 1); heme binding / iron ion binding / monooxygenase, EC 4.1.2.-
   13(S)-HPOT Day => 12-Oxo-9(Z)-dodecenoic acid Day + 3-Hexenal Day  (unknownCompartment3 Day)
   Genes: HPL1 [AT4G15440]

18. OPCL1 (OPC-8:0 COA LIGASE1); 4-coumarate-CoA ligase, EC 6.2.1.-
   8-[(1R,2R)-3-Oxo-2-{(Z)-pent-2-enyl}cyclopentyl]octanoate Day + ATP_c Day + CoA_c Day => AMP_c Day + OPC8-CoA Day + Pyrophosphate_c Day  (unknownCompartment3 Day)
   Genes: OPCL1 [AT1G20510]

19. ACX3 (ACYL-COA OXIDASE 3); acyl-CoA oxidase, EC 1.3.3.6
   FAD Day + OPC8-CoA Day => FADH2 Day + trans-2-Enoyl-OPC8-CoA Day  (unknownCompartment3 Day)
   Genes: ACX3 [AT1G06290] or ACX6 [AT1G06310] or ACX5 [AT2G35690] or ACX4 [AT3G51840] or ACX1 [AT4G16760] or ACX2 [AT5G65110]

Genes: AOS, LOX3, LOX1, LOX6, LOX4, LOX5, LOX2, HPL1, OPCL1, ACX3, ACX6, ACX5, ACX4, ACX1, ACX2, MFP2, AIM1, PKT4, PKT3, KAT5